Biosynthesis of cofactors - Chlamydia muridarum Nigg 2 MCR
KEGG pathway cmn01240
Organism: Chlamydia muridarum Nigg 2 MCR (Prokaryotes > Bacteria > Chlamydiota > Chlamydia)
Derived from the reference map by orthology, which does not show that the pathway is active here.
Class: Pathway map

## Heme biosynthesis, plants and bacteria, glutamate => heme (module M00121, complete in this genome)
Step 1: L-Glutamate => L-Glutamyl-tRNA(Glu). tRNA(Glu) + L-Glutamate + ATP <=> L-Glutamyl-tRNA(Glu) + Diphosphate + AMP (R05578, EC 6.1.1.17). Catalysed by glutamyl-tRNA synthetase: BB17_03890.
Step 2: L-Glutamyl-tRNA(Glu) => (S)-4-Amino-5-oxopentanoate. L-Glutamyl-tRNA(Glu) + NADPH + H+ <=> (S)-4-Amino-5-oxopentanoate + tRNA(Glu) + NADP+ (R04109, EC 1.2.1.70). Catalysed by glutamyl-tRNA reductase: BB17_00175.
Step 3: (S)-4-Amino-5-oxopentanoate => 5-Aminolevulinate. 5-Aminolevulinate <=> (S)-4-Amino-5-oxopentanoate (R02272, EC 5.4.3.8). Catalysed by glutamate-1-semialdehyde 2,1-aminomutase: BB17_02585.
Step 4: 5-Aminolevulinate => Porphobilinogen. 2 5-Aminolevulinate <=> Porphobilinogen + 2 H2O (R00036, EC 4.2.1.24). Catalysed by porphobilinogen synthase: BB17_00010.
Step 5: Porphobilinogen => Hydroxymethylbilane. 4 Porphobilinogen + H2O <=> Hydroxymethylbilane + 4 Ammonia (R00084, EC 2.5.1.61). Catalysed by hydroxymethylbilane synthase: BB17_03060.
Step 6: Hydroxymethylbilane => Uroporphyrinogen III. Hydroxymethylbilane <=> Uroporphyrinogen III + H2O (R03165, EC 4.2.1.75). Catalysed by uroporphyrinogen-III synthase: BB17_03820.
Step 7: Uroporphyrinogen III => Coproporphyrinogen III. Uroporphyrinogen III <=> Coproporphyrinogen III + 4 CO2 (R03197, EC 4.1.1.37). Catalysed by uroporphyrinogen decarboxylase: BB17_00685.
Step 8: Coproporphyrinogen III => Protoporphyrinogen IX. Coproporphyrinogen III + 2 S-Adenosyl-L-methionine <=> Protoporphyrinogen IX + 2 CO2 + 2 L-Methionine + 2 5'-Deoxyadenosine (R06895, EC 1.3.98.3). Catalysed by oxygen-independent coproporphyrinogen III oxidase: BB17_00680.
Step 9: Protoporphyrinogen IX => Protoporphyrin. Protoporphyrinogen IX + 3 Oxygen <=> Protoporphyrin + 3 Hydrogen peroxide (R03222, EC 1.3.3.4). Catalysed by protoporphyrinogen/coproporphyrinogen III oxidase: BB17_00675.
Step 10: Protoporphyrin => Heme. Protoporphyrin + Fe2+ <=> Heme + 2 H+ (R00310, EC 4.98.1.1). Catalysed by protoporphyrin/coproporphyrin ferrochelatase: BB17_04140.

## Tetrahydrofolate biosynthesis, mediated by ribA and trpF, GTP => THF (module M00840, complete in this genome)
Step 1: GTP => 2,5-Diamino-6-(5-phospho-D-ribosylamino)pyrimidin-4(3H)-one. GTP + 4 H2O <=> Formate + 2,5-Diamino-6-(5-phospho-D-ribosylamino)pyrimidin-4(3H)-one + 2 Orthophosphate (R00425, EC 3.5.4.25). Catalysed by 3,4-dihydroxy 2-butanone 4-phosphate synthase / GTP cyclohydrolase II: BB17_00570.
Step 2: 2,5-Diamino-6-(5-phospho-D-ribosylamino)pyrimidin-4(3H)-one => Dihydroneopterin phosphate. 2,5-Diamino-6-(5-phospho-D-ribosylamino)pyrimidin-4(3H)-one <=> Dihydroneopterin phosphate + H2O (R11072, EC 4.2.1.160). Catalysed by 2,5-diamino-6-(5-phospho-D-ribosylamino)pyrimidin-4(3H)-one isomerase/dehydratase: BB17_03230.
Step 3: Dihydroneopterin phosphate => 7,8-Dihydroneopterin. Reaction R04621. No gene is listed for this step.
Step 4: 7,8-Dihydroneopterin => 6-(Hydroxymethyl)-7,8-dihydropterin. 7,8-Dihydroneopterin <=> Glycolaldehyde + 6-(Hydroxymethyl)-7,8-dihydropterin (R03504, EC 4.1.2.25). Catalysed by 7,8-dihydroneopterin aldolase/epimerase/oxygenase: BB17_04845.
Step 5: 6-(Hydroxymethyl)-7,8-dihydropterin => 6-Hydroxymethyl-7,8-dihydropterin diphosphate. ATP + 6-(Hydroxymethyl)-7,8-dihydropterin <=> AMP + 6-Hydroxymethyl-7,8-dihydropterin diphosphate (R03503, EC 2.7.6.3). Catalysed by 2-amino-4-hydroxy-6-hydroxymethyldihydropteridine diphosphokinase / dihydropteroate synthase: BB17_04840.
Step 6: From the product of step 4: 6-(Hydroxymethyl)-7,8-dihydropterin => Dihydropteroate. 6-(Hydroxymethyl)-7,8-dihydropterin + 4-Aminobenzoate <=> Dihydropteroate + H2O (R03066, EC 2.5.1.15). Catalysed by 2-amino-4-hydroxy-6-hydroxymethyldihydropteridine diphosphokinase / dihydropteroate synthase: BB17_04840.
Step 7: From the product of step 5: 6-Hydroxymethyl-7,8-dihydropterin diphosphate => Dihydropteroate. 6-Hydroxymethyl-7,8-dihydropterin diphosphate + 4-Aminobenzoate <=> Diphosphate + Dihydropteroate (R03067, EC 2.5.1.15). Catalysed by 2-amino-4-hydroxy-6-hydroxymethyldihydropteridine diphosphokinase / dihydropteroate synthase: BB17_04840.
Step 8: Dihydropteroate => Dihydrofolate. ATP + Dihydropteroate + L-Glutamate <=> ADP + Orthophosphate + Dihydrofolate (R02237, EC 6.3.2.12, 6.3.2.17). Catalysed by dihydrofolate synthase / folylpolyglutamate synthase: BB17_04830.
Step 9: Dihydrofolate <=> Tetrahydrofolate. Tetrahydrofolate + NAD+ <=> Dihydrofolate + NADH + H+ (R00936, EC 1.5.1.3). Catalysed by dihydrofolate reductase: BB17_04835. Alternatively: Tetrahydrofolate + NADP+ <=> Dihydrofolate + NADPH + H+ (R00939, EC 1.5.1.3). Catalysed by dihydrofolate reductase: BB17_04835.

## Pyrimidine ribonucleotide biosynthesis, UMP => UDP/UTP,CDP/CTP (module M00052, complete in this genome)
Step 1: UMP <=> UDP. ATP + UMP <=> ADP + UDP (R00158, EC 2.7.4.22). Catalysed by uridylate kinase: BB17_00270.
Step 2: UDP <=> UTP. ATP + UDP <=> ADP + UTP (R00156, EC 2.7.4.6). Catalysed by nucleoside-diphosphate kinase: BB17_04220.
Step 3: UTP => CTP. ATP + UTP + Ammonia <=> ADP + Orthophosphate + CTP (R00571, EC 6.3.4.2). Catalysed by CTP synthase: pyrG (BB17_02425). Alternatively: ATP + UTP + L-Glutamine + H2O <=> ADP + Orthophosphate + CTP + L-Glutamate (R00573, EC 6.3.4.2). Catalysed by CTP synthase: pyrG.
Step 4: CTP <=> CDP. ATP + CDP <=> ADP + CTP (R00570, EC 2.7.4.6). Catalysed by nucleoside-diphosphate kinase: BB17_04220.

## Riboflavin biosynthesis, plants and bacteria, GTP => riboflavin/FMN/FAD (module M00125, partly present)
Step 1: GTP => 2,5-Diamino-6-(5-phospho-D-ribosylamino)pyrimidin-4(3H)-one. Reaction R00425 (BB17_00570), as in step 1 of module M00840.
Step 2: 2,5-Diamino-6-(5-phospho-D-ribosylamino)pyrimidin-4(3H)-one => 5-Amino-6-(5'-phosphoribosylamino)uracil. 2,5-Diamino-6-(5-phospho-D-ribosylamino)pyrimidin-4(3H)-one + H2O <=> 5-Amino-6-(5'-phosphoribosylamino)uracil + Ammonia (R03459, EC 3.5.4.26). Catalysed by diaminohydroxyphosphoribosylaminopyrimidine deaminase / 5-amino-6-(5-phosphoribosylamino)uracil reductase: BB17_00565.
Step 3: 5-Amino-6-(5'-phosphoribosylamino)uracil => 5-Amino-6-(5'-phospho-D-ribitylamino)uracil. 5-Amino-6-(5'-phospho-D-ribitylamino)uracil + NADP+ <=> 5-Amino-6-(5'-phosphoribosylamino)uracil + NADPH + H+ (R03458, EC 1.1.1.193). Catalysed by diaminohydroxyphosphoribosylaminopyrimidine deaminase / 5-amino-6-(5-phosphoribosylamino)uracil reductase: BB17_00565.
Step 4: 5-Amino-6-(5'-phospho-D-ribitylamino)uracil => 5-Amino-6-(1-D-ribitylamino)uracil. Reaction R07280. No gene is listed for this step.
Step 5: New starting compound: D-Ribulose 5-phosphate => L-3,4-Dihydroxybutan-2-one 4-phosphate. D-Ribulose 5-phosphate <=> L-3,4-Dihydroxybutan-2-one 4-phosphate + Formate (R07281, EC 4.1.99.12). Catalysed by 3,4-dihydroxy 2-butanone 4-phosphate synthase / GTP cyclohydrolase II: BB17_00570.
Step 6: 5-Amino-6-(1-D-ribitylamino)uracil + L-3,4-Dihydroxybutan-2-one 4-phosphate => 6,7-Dimethyl-8-(D-ribityl)lumazine. 5-Amino-6-(1-D-ribitylamino)uracil + L-3,4-Dihydroxybutan-2-one 4-phosphate <=> 6,7-Dimethyl-8-(D-ribityl)lumazine + 2 H2O + Orthophosphate (R04457, EC 2.5.1.78). Catalysed by 6,7-dimethyl-8-ribityllumazine synthase: BB17_00575.
Step 7: 6,7-Dimethyl-8-(D-ribityl)lumazine => Riboflavin. 2 6,7-Dimethyl-8-(D-ribityl)lumazine <=> Riboflavin + 5-Amino-6-(1-D-ribitylamino)uracil (R00066, EC 2.5.1.9). Catalysed by riboflavin synthase: BB17_03650.
Step 8: Riboflavin => FMN. ATP + Riboflavin <=> ADP + FMN (R00549, EC 2.7.1.26). Catalysed by riboflavin kinase / FMN adenylyltransferase: BB17_01950.
Step 9: FMN => FAD. ATP + FMN <=> Diphosphate + FAD (R00161, EC 2.7.7.2). Catalysed by riboflavin kinase / FMN adenylyltransferase: BB17_01950.

## Pimeloyl-ACP biosynthesis, BioC-BioH pathway, malonyl-ACP => pimeloyl-ACP (module M00572, partly present)
Step 1: Malonyl-[acyl-carrier protein] => Malonyl-[acp] methyl ester. Reaction R09543. No gene is listed for this step.
Step 2: Malonyl-[acp] methyl ester => 3-Ketoglutaryl-[acp] methyl ester. Malonyl-[acp] methyl ester + Malonyl-[acyl-carrier protein] <=> 3-Ketoglutaryl-[acp] methyl ester + CO2 + Acyl-carrier protein (R10115, EC 2.3.1.179). Catalysed by 3-oxoacyl-[acyl-carrier-protein] synthase II: BB17_00825.
Step 3: 3-Ketoglutaryl-[acp] methyl ester => 3-Hydroxyglutaryl-[acp] methyl ester. 3-Ketoglutaryl-[acp] methyl ester + NADPH + H+ <=> 3-Hydroxyglutaryl-[acp] methyl ester + NADP+ (R10116, EC 1.1.1.100). Catalysed by 3-oxoacyl-[acyl-carrier protein] reductase: BB17_02740.
Step 4: 3-Hydroxyglutaryl-[acp] methyl ester => Enoylglutaryl-[acp] methyl ester. 3-Hydroxyglutaryl-[acp] methyl ester <=> Enoylglutaryl-[acp] methyl ester + H2O (R10117, EC 4.2.1.59). Catalysed by 3-hydroxyacyl-[acyl-carrier-protein] dehydratase: BB17_04390.
Step 5: Enoylglutaryl-[acp] methyl ester => Glutaryl-[acp] methyl ester. Enoylglutaryl-[acp] methyl ester + NADPH + H+ <=> Glutaryl-[acp] methyl ester + NADP+ (R10118, EC 1.3.1.10). Catalysed by enoyl-[acyl-carrier protein] reductase I: BB17_02005.
Step 6: Glutaryl-[acp] methyl ester => 3-Ketopimeloyl-[acp] methyl ester. Glutaryl-[acp] methyl ester + Malonyl-[acyl-carrier protein] <=> 3-Ketopimeloyl-[acp] methyl ester + CO2 + Acyl-carrier protein (R10119, EC 2.3.1.179). Catalysed by 3-oxoacyl-[acyl-carrier-protein] synthase II: BB17_00825.
Step 7: 3-Ketopimeloyl-[acp] methyl ester => 3-Hydroxypimeloyl-[acp] methyl ester. 3-Ketopimeloyl-[acp] methyl ester + NADPH + H+ <=> 3-Hydroxypimeloyl-[acp] methyl ester + NADP+ (R10120, EC 1.1.1.100). Catalysed by 3-oxoacyl-[acyl-carrier protein] reductase: BB17_02740.
Step 8: 3-Hydroxypimeloyl-[acp] methyl ester => Enoylpimeloyl-[acp] methyl ester. 3-Hydroxypimeloyl-[acp] methyl ester <=> Enoylpimeloyl-[acp] methyl ester + H2O (R10121, EC 4.2.1.59). Catalysed by 3-hydroxyacyl-[acyl-carrier-protein] dehydratase: BB17_04390.
Step 9: Enoylpimeloyl-[acp] methyl ester => Pimeloyl-[acyl-carrier protein] methyl ester. Enoylpimeloyl-[acp] methyl ester + NADPH + H+ <=> Pimeloyl-[acyl-carrier protein] methyl ester + NADP+ (R10122, EC 1.3.1.10). Catalysed by enoyl-[acyl-carrier protein] reductase I: BB17_02005.
Step 10: Pimeloyl-[acyl-carrier protein] methyl ester => Pimeloyl-[acyl-carrier protein]. Reaction R09725. No gene is listed for this step.

## Heme biosynthesis, bacteria, glutamyl-tRNA => coproporphyrin III => heme (module M00926, partly present)
Step 1: L-Glutamyl-tRNA(Glu) => (S)-4-Amino-5-oxopentanoate. Reaction R04109 (BB17_00175), as in step 2 of module M00121.
Step 2: (S)-4-Amino-5-oxopentanoate => 5-Aminolevulinate. Reaction R02272 (BB17_02585), as in step 3 of module M00121.
Step 3: 5-Aminolevulinate => Porphobilinogen. Reaction R00036 (BB17_00010), as in step 4 of module M00121.
Step 4: Porphobilinogen => Hydroxymethylbilane. Reaction R00084 (BB17_03060), as in step 5 of module M00121.
Step 5: Hydroxymethylbilane => Uroporphyrinogen III. Reaction R03165 (BB17_03820), as in step 6 of module M00121.
Step 6: Uroporphyrinogen III => Coproporphyrinogen III. Reaction R03197 (BB17_00685), as in step 7 of module M00121.
Step 7: Coproporphyrinogen III => Coproporphyrin III. Coproporphyrinogen III + 3 Oxygen <=> Coproporphyrin III + 3 Hydrogen peroxide (R04178, EC 1.3.3.15). Catalysed by protoporphyrinogen/coproporphyrinogen III oxidase: BB17_00675.
Step 8: Coproporphyrin III => Fe-coproporphyrin III. Fe-coproporphyrin III + 2 H+ <=> Coproporphyrin III + Fe2+ (R11329, EC 4.99.1.9). Catalysed by protoporphyrin/coproporphyrin ferrochelatase: BB17_04140.
Step 9: Fe-coproporphyrin III => Heme. Reaction R11522. No gene is listed for this step.

## C1-unit interconversion, prokaryotes (module M00140, partly present)
Step 1: Tetrahydrofolate => 5,10-Methylenetetrahydrofolate. 5,10-Methylenetetrahydrofolate + Glycine + H2O <=> Tetrahydrofolate + L-Serine (R00945, EC 2.1.2.1). Catalysed by glycine hydroxymethyltransferase: BB17_03815.
Step 2: 5,10-Methylenetetrahydrofolate <=> 5,10-Methenyltetrahydrofolate. 5,10-Methylenetetrahydrofolate + NADP+ <=> 5,10-Methenyltetrahydrofolate + NADPH (R01220, EC 1.5.1.5). Catalysed by methylenetetrahydrofolate dehydrogenase (NADP+) / methenyltetrahydrofolate cyclohydrolase: BB17_01880.
Step 3: 5,10-Methenyltetrahydrofolate <=> 10-Formyltetrahydrofolate. 5,10-Methenyltetrahydrofolate + H2O <=> 10-Formyltetrahydrofolate + H+ (R01655, EC 3.5.4.9). Catalysed by methylenetetrahydrofolate dehydrogenase (NADP+) / methenyltetrahydrofolate cyclohydrolase: BB17_01880.
Step 4: 10-Formyltetrahydrofolate => Tetrahydrofolate. Reaction R00943. No gene is listed for this step.

## Adenine ribonucleotide biosynthesis, IMP => ADP,ATP (module M00049, partly present)
Step 1: IMP => N6-(1,2-Dicarboxyethyl)-AMP. Reaction R01135. No gene is listed for this step.
Step 2: N6-(1,2-Dicarboxyethyl)-AMP => AMP. Reaction R01083. No gene is listed for this step.
Step 3: AMP => ADP. ATP + AMP <=> 2 ADP (R00127, EC 2.7.4.3). Catalysed by adenylate kinase: BB17_02130.
Step 4: ADP => ATP. ATP + NDP <=> ADP + Nucleoside triphosphate (R00331, EC 2.7.4.6). Catalysed by nucleoside-diphosphate kinase: BB17_04220.

## Lipoic acid biosynthesis, plants and bacteria, octanoyl-ACP => dihydrolipoyl-E2/H (module M00881, partly present)
Step 1: Octanoyl-[acp] => [Lipoyl-carrier protein E2]-N6-octanoyl-L-lysine. Reaction R12427. No gene is listed for this step.
Step 2: [Lipoyl-carrier protein E2]-N6-octanoyl-L-lysine => Enzyme N6-(dihydrolipoyl)lysine. [Lipoyl-carrier protein E2]-N6-octanoyl-L-lysine + [Fe-S] cluster scaffold protein carrying a [4Fe-4S]2+ cluster + 2 S-Adenosyl-L-methionine + 2 Reduced [2Fe-2S] ferredoxin + 8 H+ <=> Enzyme N6-(dihydrolipoyl)lysine + [Fe-S] cluster scaffold protein + 2 Hydrogen sulfide + 4 Fe2+ + 2 L-Methionine + 2 5'-Deoxyadenosine + 2 Oxidized [2Fe-2S] ferredoxin (R12423, EC 2.8.1.8). Catalysed by lipoyl synthase: BB17_04545.
Step 3: From the substrate of step 1: Octanoyl-[acp] => [Glycine cleavage system H]-N6-octanoyl-L-lysine. Reaction R12428. No gene is listed for this step.
Step 4: [Glycine cleavage system H]-N6-octanoyl-L-lysine => Dihydrolipoylprotein. [Glycine cleavage system H]-N6-octanoyl-L-lysine + [Fe-S] cluster scaffold protein carrying a [4Fe-4S]2+ cluster + 2 S-Adenosyl-L-methionine + 2 Reduced [2Fe-2S] ferredoxin + 8 H+ <=> Dihydrolipoylprotein + [Fe-S] cluster scaffold protein + 2 Hydrogen sulfide + 4 Fe2+ + 2 L-Methionine + 2 5'-Deoxyadenosine + 2 Oxidized [2Fe-2S] ferredoxin (R12424, EC 2.8.1.8). Catalysed by lipoyl synthase: BB17_04545.

## Further reactions
- Demethylmenaquinol => Menaquinol. Demethylmenaquinol + S-Adenosyl-L-methionine <=> Menaquinol + S-Adenosyl-L-homocysteine (R09736, EC 2.1.1.163). Catalysed by demethylmenaquinone methyltransferase / 2-methoxy-6-polyprenyl-1,4-benzoquinol methylase: BB17_03795.
- 4-Hydroxybenzoate + all-trans-Polyprenyl diphosphate => 4-Hydroxy-3-polyprenylbenzoate. all-trans-Polyprenyl diphosphate + 4-Hydroxybenzoate <=> 4-Hydroxy-3-polyprenylbenzoate + Diphosphate (R05000, EC 2.5.1.39). Catalysed by 4-hydroxybenzoate polyprenyltransferase: ubiA (BB17_02640).
- 4-Hydroxy-3-polyprenylbenzoate => 2-Polyprenylphenol. 2-Polyprenylphenol + CO2 <=> 4-Hydroxy-3-polyprenylbenzoate (R04985, EC 4.1.1.98). Catalysed by flavin prenyltransferase: BB17_02645.
- 2-Methoxy-6-all-trans-polyprenyl-1,4-benzoquinol => 5-Methoxy-2-methyl-3-(all-trans-polyprenyl)benzene-1,4-diol. S-Adenosyl-L-methionine + 2-Methoxy-6-all-trans-polyprenyl-1,4-benzoquinol <=> S-Adenosyl-L-homocysteine + 5-Methoxy-2-methyl-3-(all-trans-polyprenyl)benzene-1,4-diol (R09737, EC 2.1.1.201). Catalysed by demethylmenaquinone methyltransferase / 2-methoxy-6-polyprenyl-1,4-benzoquinol methylase: BB17_03795.
- Pimeloyl-[acyl-carrier protein] => 8-Amino-7-oxononanoate. Pimeloyl-[acyl-carrier protein] + L-Alanine <=> 8-Amino-7-oxononanoate + Acyl-carrier protein + CO2 (R10124, EC 2.3.1.47). Catalysed by 8-amino-7-oxononanoate synthase: BB17_00865.
- Pimeloyl-CoA => 8-Amino-7-oxononanoate. Pimeloyl-CoA + L-Alanine <=> 8-Amino-7-oxononanoate + CoA + CO2 (R03210, EC 2.3.1.47). Catalysed by 8-amino-7-oxononanoate synthase: BB17_00865.
- 3-[(1-Carboxyvinyl)oxy]benzoate => 6-Amino-6-deoxyfutalosine. S-Adenosyl-L-methionine + 3-[(1-Carboxyvinyl)oxy]benzoate + H2O <=> 6-Amino-6-deoxyfutalosine + L-Methionine + HCO3- (R10667, EC 2.5.1.120). Catalysed by aminodeoxyfutalosine synthase: BB17_03785.
- Dehypoxanthine futalosine => Cyclic dehypoxanthine futalosine. Dehypoxanthine futalosine + S-Adenosyl-L-methionine <=> Cyclic dehypoxanthine futalosine + 5'-Deoxyadenosine + L-Methionine (R08588, EC 1.21.98.1). Catalysed by cyclic dehypoxanthinyl futalosine synthase: BB17_00810.
- Dephospho-CoA => CoA. ATP + Dephospho-CoA <=> ADP + CoA (R00130, EC 2.7.1.24). Catalysed by dephospho-CoA kinase: BB17_04175.
- Dihydrofolate <=> Folate. Dihydrofolate + NAD+ <=> Folate + NADH + H+ (R02235, EC 1.5.1.3). Catalysed by dihydrofolate reductase: BB17_04835.
- Folate => Tetrahydrofolate. Tetrahydrofolate + 2 NAD+ <=> Folate + 2 NADH + 2 H+ (R00937, EC 1.5.1.3). Catalysed by dihydrofolate reductase: BB17_04835.
- Tetrahydrofolate <=> THF-L-glutamate. ATP + Tetrahydrofolate + L-Glutamate <=> ADP + Orthophosphate + THF-L-glutamate (R00942, EC 6.3.2.17). Catalysed by dihydrofolate synthase / folylpolyglutamate synthase: BB17_04830.
- Folate => Tetrahydrofolate. Tetrahydrofolate + 2 NADP+ <=> Folate + 2 NADPH + 2 H+ (R00940, EC 1.5.1.3). Catalysed by dihydrofolate reductase: BB17_04835.
- Dihydrofolate <=> Folate. Dihydrofolate + NADP+ <=> Folate + NADPH + H+ (R02236, EC 1.5.1.3). Catalysed by dihydrofolate reductase: BB17_04835.
- Enzyme N6-(dihydrolipoyl)lysine <=> Enzyme N6-(lipoyl)lysine. Enzyme N6-(dihydrolipoyl)lysine + NAD+ <=> Enzyme N6-(lipoyl)lysine + NADH + H+ (R07618, EC 1.8.1.4). Catalysed by dihydrolipoyl dehydrogenase: BB17_04540.
- L-Cysteine => [Enzyme]-S-sulfanylcysteine. [Enzyme]-cysteine + L-Cysteine <=> [Enzyme]-S-sulfanylcysteine + L-Alanine (R07460, EC 2.8.1.7). Catalysed by cysteine desulfurase: BB17_00520, BB17_02845.
- Octanoic acid => [Lipoyl-carrier protein E2]-N6-octanoyl-L-lysine. ATP + Octanoic acid + Lipoyl-carrier protein E2 <=> [Lipoyl-carrier protein E2]-N6-octanoyl-L-lysine + AMP + Diphosphate (R12429, EC 6.3.1.20). Catalysed by lipoate---protein ligase: BB17_02990, BB17_04215.
- 7,8-Dihydrobiopterin => Tetrahydrobiopterin. Tetrahydrobiopterin + NADP+ <=> 7,8-Dihydrobiopterin + NADPH + H+ (R11765, EC 1.5.1.3). Catalysed by dihydrofolate reductase: BB17_04835.
- THF-polyglutamate <=> THF-polyglutamate. ATP + THF-polyglutamate(n) + L-Glutamate <=> ADP + Orthophosphate + THF-polyglutamate(n+1) (R04241, EC 6.3.2.17). Catalysed by dihydrofolate synthase / folylpolyglutamate synthase: BB17_04830.

## Modules complete in this genome
- Pyrimidine ribonucleotide biosynthesis, UMP => UDP/UTP,CDP/CTP (M00052)
- Heme biosynthesis, plants and bacteria, glutamate => heme (M00121)
- Tetrahydrofolate biosynthesis, mediated by ribA and trpF, GTP => THF (M00840)
